One subsystem of E. coli pgi21h (JBEI/jqmm), a genome-scale metabolic model of Escherichia coli str. K-12 substr. MG1655: 80 reactions and 64 genes.

reaction | equation | compartment | EC | gene rule | PMID
ADP-D-glycero-D-manno-heptose epimerase | ADP D glycero D manno heptose -> ADP L glycero D manno heptose | cytosol | 5.1.3.20 | rfaD [b3619] | -
D-alanine-D-alanine ligase (reversible) | 2 D Alanine + ATP <-> ADP + D Alanyl D alanine + H + Phosphate | cytosol | 6.3.2.4 | ddlA [b0381] or ddlB [b0092] | -
UDP-N-acetylmuramoyl-L-alanyl-D-glutamyl-meso-2,6-diaminopimeloyl-D-alanyl-D-alanine synthetase | D Alanyl D alanine + ATP + UDP N acetylmuramoyl L alanyl D gamma glutamyl meso 2 6 diaminopimelate -> ADP + H + Phosphate + UDP N acetylmuramoyl L alanyl D glutamyl meso 2 6 diaminopimeloyl D alanyl D alanine | cytosol | 6.3.2.10 | murF [b0086] | -
Phospho-N-acetylmuramoyl-pentapeptide-transferase (meso-2,6-diaminopimelate) | Undecaprenyl phosphate + UDP N acetylmuramoyl L alanyl D glutamyl meso 2 6 diaminopimeloyl D alanyl D alanine -> Undecaprenyl diphospho N acetylmuramoyl L alanyl D glutamyl meso 2 6 diaminopimeloyl D alanyl D alanine + UMP | cytosol | 2.7.8.13 | mraY [b0087] | -
UDP-N-acetylglucosamine-N-acetylmuramyl-(pentapeptide)pyrophosphoryl-undecaprenol N-acetylglucosamine transferase | UDP N acetyl D glucosamine + Undecaprenyl diphospho N acetylmuramoyl L alanyl D glutamyl meso 2 6 diaminopimeloyl D alanyl D alanine -> H + Undecaprenyl diphospho N acetylmuramoyl N acetylglucosamine L ala D glu meso 2 6 diaminopimeloyl D ala D ala + UDP | cytosol | 2.4.1.227 | murG [b0090] | -
Peptidoglycan subunit synthesis | Undecaprenyl diphospho N acetylmuramoyl N acetylglucosamine L ala D glu meso 2 6 diaminopimeloyl D ala D ala -> H + Peptidoglycan subunit of Escherichia coli + Undecaprenyl diphosphate | cytosol | - | - | -
Undecaprenyl-diphosphatase | H2O + Undecaprenyl diphosphate -> H + Phosphate + Undecaprenyl phosphate | cytosol | - | - | -
UDP-N-acetylglucosamine:undecaprenylphosphate N-acetylglucosamine -1-phosphate transferase | UDP N acetyl D glucosamine + Undecaprenyl phosphate -> UMP + Undecaprenyl diphospho N acetyl glucosamine | cytosol | - | wecA [b3784] | -
UDP-N-acetyl-D-mannosaminuronic acid transferase | UDP N acetyl D mannosaminouronate + Undecaprenyl diphospho N acetyl glucosamine -> H + UDP + Undecaprenyl diphospho N acetylglucosamine N acetylmannosaminuronate | cytosol | 2.4.1.180 | rffM [b3794] | -
DTDP-N-4-acetamido-4,6-dideoxy-D-galactose transferase | dTDP 4 acetamido 4 6 dideoxy D galactose + Undecaprenyl diphospho N acetylglucosamine N acetylmannosaminuronate -> dTDP + H + Undecaprenyl diphospho N acetylglucosamine N acetylmannosaminuronate N acetamido 4 6 dideoxy D galactose | cytosol | 2.4.1.325 | wzyE [b3793] | -
ECA polymerization (Ecoli) | Undecaprenyl diphospho N acetylglucosamine N acetylmannosaminuronate N acetamido 4 6 dideoxy D galactose -> Enterobacterial common antigen polysaccharide Ecoli + H + Undecaprenyl diphosphate | cytosol | - | - | -
Glucosamine-1-phosphate N-acetyltransferase | Acetyl CoA + D Glucosamine 1 phosphate -> N Acetyl D glucosamine 1 phosphate + CoA + H | cytosol | 2.3.1.157, 2.3.1.4 | glmU [b3730] | -
UDP-N-acetylglucosamine diphosphorylase | N Acetyl D glucosamine 1 phosphate + H + UTP -> Diphosphate + UDP N acetyl D glucosamine | cytosol | 2.7.7.23 | glmU [b3730] | -
UAG2Ei | UDP N acetyl D glucosamine -> UDP N acetyl D mannosamine | cytosol | - | wecB [b3786] | -
UDP-N-acetyl-D-mannosamine oxidoreductase | H2O + 2 NAD+ + UDP N acetyl D mannosamine -> 3 H + 2 Nicotinamide adenine dinucleotide reduced + UDP N acetyl D mannosaminouronate | cytosol | 1.1.1.336 | wecC [b3787] | -
UDP-N-acetylglucosamine acyltransferase | R 3 Hydroxytetradecanoyl acyl carrier protein + UDP N acetyl D glucosamine <-> acyl carrier protein + UDP 3 O 3 hydroxytetradecanoyl N acetylglucosamine | cytosol | 2.3.1.129 | lpxA [b0181] | -
Acyl-[acyl-carrier-protein] synthetase (n-C14:0) | acyl carrier protein + ATP + tetradecanoate n C140 -> AMP + Myristoyl ACP n C140ACP + Diphosphate | cytosol | 6.2.1.20 | aas [b2836] | -
Endotoxin Synthesis (myristoyl transferase) | KDO 2 lipid IV A with laurate + Myristoyl ACP n C140ACP -> acyl carrier protein + KDO 2 lipid A | cytosol | 2.3.1.243 | lpxM [b1855] | -
Acyl-[acyl-carrier-protein] synthetase  (n-C14:1) | acyl carrier protein + ATP + tetradecenoate n C141 -> AMP + Diphosphate + cis tetradec 7 enoyl acyl carrier protein n C141 | cytosol | 6.2.1.20 | aas [b2836] | -
Acyl-[acyl-carrier-protein] synthetase  (n-C16:0) | acyl carrier protein + ATP + Hexadecanoate n C160 -> AMP + Palmitoyl ACP n C160ACP + Diphosphate | cytosol | 6.2.1.20 | aas [b2836] | -
Acyl-[acyl-carrier-protein] synthetase  (n-C16:1) | acyl carrier protein + ATP + Hexadecenoate n C161 -> AMP + cis hexadec 9 enoyl acyl carrier protein n C161 + Diphosphate | cytosol | - | aas [b2836] | -
Endotoxin Synthesis (palmitoleoyl ACP) | cis hexadec 9 enoyl acyl carrier protein n C161 + KDO 2 lipid IV A -> acyl carrier protein + KDO 2 lipid IV A with palmitoleoyl | cytosol | - | lpxP [b2378] | -
Acyl-[acyl-carrier-protein] synthetase  (n-C18:1) | acyl carrier protein + ATP + octadecenoate n C181 -> AMP + cis octadec 11 enoyl acyl carrier protein n C181 + Diphosphate | cytosol | - | aas [b2836] | -
Endotoxin Synthesis (myristoyl transferase) | KDO 2 lipid IV A with palmitoleoyl + Myristoyl ACP n C140ACP -> acyl carrier protein + cold adapted KDO 2 lipid A | cytosol | - | lpxM [b1855] | -
Lipopolysaccharide synthesis (Ecoli) | 3 ADP L glycero D manno heptose + 2 CDPethanolamine + 3 CMP 3 deoxy D manno octulosonate + KDO 2 lipid A + 2 UDPglucose -> 3 ADP + 2 CDP + 3 CMP + 10 H + lipopolysaccharide Ecoli + 2 UDP | cytosol | - | waaC [b3621] and waaF [b3620] and waaG [b3631] and waaO [b3627] and waaJ [b3626] and waaL [b3622] | -
UDP-3-O-acetylglucosamine deacetylase | H2O + UDP 3 O 3 hydroxytetradecanoyl N acetylglucosamine -> Acetate + UDP 3 O 3 hydroxytetradecanoyl D glucosamine | cytosol | 3.5.1.108 | lpxC [b0096] | -
UDP-3-O-(3-hydroxymyristoyl)glucosamine acyltransferase | R 3 Hydroxytetradecanoyl acyl carrier protein + UDP 3 O 3 hydroxytetradecanoyl D glucosamine -> acyl carrier protein + H + UDP 2 3 bis 3 hydroxytetradecanoyl glucosamine | cytosol | 2.3.1.191 | lpxD [b0179] | -
Lipid A disaccaride synthase | 2 3 Bis 3 hydroxytetradecanoyl beta D glucosaminyl 1 phosphate + UDP 2 3 bis 3 hydroxytetradecanoyl glucosamine -> H + Lipid A Disaccharide + UDP | cytosol | 2.4.1.182 | lpxB [b0182] | -
Tetraacyldisaccharide 4'kinase | ATP + Lipid A Disaccharide -> ADP + H + 2 3 2 3 Tetrakis beta hydroxymyristoyl D glucosaminyl 1 6 beta D glucosamine 1 4 bisphosphate | cytosol | 2.7.1.130 | lpxK [b0915] | -
3-deoxy-D-manno-octulosonic acid transferase | CMP 3 deoxy D manno octulosonate + 2 3 2 3 Tetrakis beta hydroxymyristoyl D glucosaminyl 1 6 beta D glucosamine 1 4 bisphosphate -> CMP + H + KDO lipid IV A | cytosol | 2.4.99.12 | waaA [b3633] | -
3-deoxy-D-manno-octulosonic acid transferase | CMP 3 deoxy D manno octulosonate + KDO lipid IV A -> CMP + H + KDO 2 lipid IV A | cytosol | 2.4.99.13 | waaA [b3633] | -
Endotoxin Synthesis (lauroyl transferase) | Dodecanoyl ACP n C120ACP + KDO 2 lipid IV A -> acyl carrier protein + KDO 2 lipid IV A with laurate | cytosol | 2.3.1.241 | lpxL [b1054] | -
UDP-sugar hydrolase | H2O + UDP 2 3 bis 3 hydroxytetradecanoyl glucosamine -> 2 H + 2 3 Bis 3 hydroxytetradecanoyl beta D glucosaminyl 1 phosphate + UMP | cytosol | 3.6.1.54 | ushA [b0480] | -
UDP-N-acetylglucosamine 1-carboxyvinyltransferase | Phosphoenolpyruvate + UDP N acetyl D glucosamine -> Phosphate + UDP N acetyl 3 O 1 carboxyvinyl D glucosamine | cytosol | 2.5.1.7 | murA [b3189] | -
UDP-N-acetylenolpyruvoylglucosamine reductase | H + Nicotinamide adenine dinucleotide phosphate reduced + UDP N acetyl 3 O 1 carboxyvinyl D glucosamine -> NADP+ + UDP N acetylmuramate | cytosol | 1.3.1.98 | murB [b3972] | -
UDP-N-acetylmuramoyl-L-alanine synthetase | L Alanine + ATP + UDP N acetylmuramate -> ADP + H + Phosphate + UDP N acetylmuramoyl L alanine | cytosol | 6.3.2.8 | murC [b0091] | -
UDP-N-acetylmuramoyl-L-alanyl-D-glutamate synthetase | ATP + D Glutamate + UDP N acetylmuramoyl L alanine -> ADP + H + Phosphate + UDP N acetylmuramoyl L alanyl D glutamate | cytosol | 6.3.2.9 | murD [b0088] | -
UDP-N-acetylmuramoyl-L-alanyl-D-glutamyl-meso-2,6-diaminopimelate synthetase | meso 2 6 Diaminoheptanedioate + ATP + UDP N acetylmuramoyl L alanyl D glutamate -> ADP + H + Phosphate + UDP N acetylmuramoyl L alanyl D gamma glutamyl meso 2 6 diaminopimelate | cytosol | 6.3.2.13 | murE [b0085] | -
Glucose-1-phosphate thymidylyltransferase | dTTP + D Glucose 1 phosphate + H -> dTDPglucose + Diphosphate | cytosol | 2.7.7.24 | rfbA [b2039] or rffH [b3789] | -
DTDPglucose 4,6-dehydratase | dTDPglucose -> dTDP 4 dehydro 6 deoxy D glucose + H2O | cytosol | 4.2.1.46 | rfbB [b2041] or rffG [b3788] | -
DTDP-4-amino-4,6-dideoxy-D-glucose transaminase | dTDP 4 dehydro 6 deoxy D glucose + L Glutamate -> 2 Oxoglutarate + dTDP 4 amino 4 6 dideoxy D glucose | cytosol | 2.6.1.59 | wecE [b3791] | -
DTDP-4-amino-4,6-dideoxy-D-glucose acetyltransferase | Acetyl CoA + dTDP 4 amino 4 6 dideoxy D glucose -> CoA + dTDP 4 acetamido 4 6 dideoxy D galactose + H | cytosol | 2.3.1.210 | rffC [b3790] | -
DTDP-4-dehydrorhamnose 3,5-epimerase | dTDP 4 dehydro 6 deoxy D glucose -> dTDP 4 dehydro 6 deoxy L mannose | cytosol | 5.1.3.13 | rfbC [b2038] | -
DTDP-4-dehydrorhamnose reductase | dTDP 4 dehydro 6 deoxy L mannose + H + Nicotinamide adenine dinucleotide phosphate reduced -> dTDP L rhamnose + NADP+ | cytosol | 1.1.1.133 | rfbD [b2040] | -
UTP-glucose-1-phosphate uridylyltransferase (irreversible) | D Glucose 1 phosphate + H + UTP -> Diphosphate + UDPglucose | cytosol | 2.7.7.64, 2.7.7.9 | galU [b1236] or galF [b2042] | -
UDPglucose 6-dehydrogenase | H2O + 2 NAD+ + UDPglucose -> 3 H + 2 Nicotinamide adenine dinucleotide reduced + UDP D glucuronate | cytosol | 1.1.1.22 | ugd [b2028] | -
GDP-4-dehydro-6-deoxy-D-mannose epimerase | GDP 4 dehydro 6 deoxy D mannose -> GDP 4 oxo L fucose | cytosol | 5 | fcl [b2052] | -
Glutamine-fructose-6-phosphate transaminase | D Fructose 6 phosphate + L Glutamine -> D Glucosamine 6 phosphate + L Glutamate | cytosol | 2.6.1.16 | glmS [b3729] | -
Phosphoglucosamine mutase | D Glucosamine 1 phosphate <-> D Glucosamine 6 phosphate | cytosol | 5.4.2.10 | glmM [b3176] | -
Glutamate racemase | D Glutamate <-> L Glutamate | cytosol | 5.1.1.3 | murI [b3967] | -
GDP-D-mannose dehydratase | GDP D mannose -> GDP 4 dehydro 6 deoxy D mannose + H2O | cytosol | 4.2.1.47 | gmd [b2053] | -
GDP-4-oxo-L-fucose reductase | GDP 4 oxo L fucose + H + Nicotinamide adenine dinucleotide phosphate reduced -> GDP L fucose + NADP+ | cytosol | 1.1.1.271 | fcl [b2052] | -
Glycerophosphodiester phosphodiesterase (Glycerophosphoserine) | Glycerophosphoserine + H2O -> Glycerol 3 phosphate + H + L Serine | cytosol | 3.1.4.46 | glpQ [b2239] | -
Glycerophosphodiester phosphodiesterase (Glycerophosphoinositol) | sn Glycero 3 phospho 1 inositol + H2O -> Glycerol 3 phosphate + H + myo Inositol | cytosol | 3.1.4.44 | glpQ [b2239] | -
3-deoxy -D-manno-octulosonic -acid 8-phosphate synthase | D Arabinose 5 phosphate + H2O + Phosphoenolpyruvate -> 3 Deoxy D manno octulosonate 8 phosphate + Phosphate | cytosol | 2.5.1.55 | kdsA [b1215] | -
3-deoxy-manno-octulosonate-8-phosphatase | H2O + 3 Deoxy D manno octulosonate 8 phosphate -> 3 Deoxy D manno 2 octulosonate + Phosphate | cytosol | 3.1.3.45 | - | -
3-deoxy-manno-octulosonate cytidylyltransferase | CTP + 3 Deoxy D manno 2 octulosonate -> CMP 3 deoxy D manno octulosonate + Diphosphate | cytosol | 2.7.7.38 | kdsB [b0918] | -
Mannose-1-phosphate guanylyltransferase (GDP) | GDP + H + D Mannose 1 phosphate -> GDP D mannose + Phosphate | cytosol | 2.7.7.22 | cpsB [b2049] | -
Myo-inositol 1-phosphatase | H2O + 1D myo Inositol 1 phosphate -> myo Inositol + Phosphate | cytosol | 3.1.3.25 | suhB [b2533] | -
Ethanolamine phosphotransferase | CMP + H + 0.02 Phosphatidylethanolamine ecoli <-> 0.02 1 2 Diacylglycerol Ecoli + CDPethanolamine | cytosol | 2.7.8.1 | - | -
Diacylglycerol kinase | 0.02 1 2 Diacylglycerol Ecoli + ATP -> ADP + H + 0.02 phosphatidate Ecoli | cytosol | - | dgkA [b4042] | -
Phosphatidate phosphatase | H2O + 0.02 phosphatidate Ecoli -> 0.02 1 2 Diacylglycerol Ecoli + Phosphate | cytosol | - | - | -
Phospholipase A (phosphatidylglycerol) | H2O + 0.02 Phosphatidylglycerol Ecoli -> 0.02 acyl glycerophosphoglycerol Ecoli + H + 0.36 Hexadecanoate n C160 + 0.07 Hexadecenoate n C161 + 0.5 octadecenoate n C181 + 0.02 tetradecanoate n C140 + 0.05 tetradecenoate n C141 | cytosol | - | pldA [b3821] | -
Lysophospholipase L (acyl-glycerophosphoglycerol) | 0.02 acyl glycerophosphoglycerol Ecoli + H2O -> Glycerophosphoglycerol + H + 0.36 Hexadecanoate n C160 + 0.07 Hexadecenoate n C161 + 0.5 octadecenoate n C181 + 0.02 tetradecanoate n C140 + 0.05 tetradecenoate n C141 | cytosol | - | pldB [b3825] | -
Glycerophosphodiester phosphodiesterase (Glycerophosphoglycerol) | Glycerophosphoglycerol + H2O -> Glycerol + Glycerol 3 phosphate + H | cytosol | 3.1.4.46 | glpQ [b2239] | -
Lysophospholipase L (acyl transfer to phosphatidylglycerol) | 0.02 acyl glycerophosphoglycerol Ecoli + 0.02 Phosphatidylglycerol Ecoli -> 0.02 acyl phosphatidylglycerol Ecoli + Glycerophosphoglycerol | cytosol | - | pldB [b3825] | -
Phosphlipase A (phosphatidylethanolamine) | H2O + 0.02 Phosphatidylethanolamine ecoli -> 0.02 acyl glycerophosphoethanolamine Ecoli + H + 0.36 Hexadecanoate n C160 + 0.07 Hexadecenoate n C161 + 0.5 octadecenoate n C181 + 0.02 tetradecanoate n C140 + 0.05 tetradecenoate n C141 | cytosol | - | pldA [b3821] | -
Lysophospholipase L (acyl-glycerophosphoethanolamine) | 0.02 acyl glycerophosphoethanolamine Ecoli + H2O -> sn Glycero 3 phosphoethanolamine + H + 0.36 Hexadecanoate n C160 + 0.07 Hexadecenoate n C161 + 0.5 octadecenoate n C181 + 0.02 tetradecanoate n C140 + 0.05 tetradecenoate n C141 | cytosol | - | pldB [b3825] | -
Glycerophosphodiester phosphodiesterase (Glycerophosphoethanolamine) | sn Glycero 3 phosphoethanolamine + H2O -> Ethanolamine + Glycerol 3 phosphate + H | cytosol | 3.1.4.2, 3.1.4.46 | glpQ [b2239] | -
Ethanolamine ammonia-lyase | Ethanolamine -> Acetaldehyde + Ammonium | cytosol | 4.3.1.7 | eutC [b2440] and eutB [b2441] | -
Lysophospholipase L (acyl transfer to phosphatidylglycerol) | 0.02 acyl glycerophosphoethanolamine Ecoli + 0.02 Phosphatidylglycerol Ecoli -> 0.02 acyl phosphatidylglycerol Ecoli + sn Glycero 3 phosphoethanolamine | cytosol | - | pldB [b3825] | -
Phospholipase A (phosphatidylcholine) | H2O + 0.02 Phosphatidylcholine Ecoli -> 0.02 acyl glycerophosphocholine + H + 0.36 Hexadecanoate n C160 + 0.07 Hexadecenoate n C161 + 0.5 octadecenoate n C181 + 0.02 tetradecanoate n C140 + 0.05 tetradecenoate n C141 | cytosol | - | pldA [b3821] | -
Lysophospholipase L (acyl-glycerophosphocholine) | 0.02 acyl glycerophosphocholine + H2O -> sn Glycero 3 phosphocholine + H + 0.36 Hexadecanoate n C160 + 0.07 Hexadecenoate n C161 + 0.5 octadecenoate n C181 + 0.02 tetradecanoate n C140 + 0.05 tetradecenoate n C141 | cytosol | - | pldB [b3825] | -
Glycerophosphodiester phosphodiesterase (Glycerophosphocholine) | sn Glycero 3 phosphocholine + H2O -> Choline + Glycerol 3 phosphate + H | cytosol | 3.1.4.2, 3.1.4.46 | glpQ [b2239] | -
Lysophospholipase L (acyl transfer to phosphatidylglycerol) | 0.02 acyl glycerophosphocholine + 0.02 Phosphatidylglycerol Ecoli -> 0.02 acyl phosphatidylglycerol Ecoli + sn Glycero 3 phosphocholine | cytosol | - | pldB [b3825] | -
Sedoheptulose 7-phosphate isomerase | Sedoheptulose 7 phosphate -> D Glycero D manno heptose 7 phosphate | cytosol | 5.3.1.28 | gmhA [b0222] | -
D-glycero-D-manno-heptose 7-phosphate kinase | ATP + D Glycero D manno heptose 7 phosphate -> ADP + D Glycero D manno heptose 1 7 bisphosphate + H | cytosol | - | hldE [b3052] | -
D-glycero-D-manno-heptose 1,7-bisphosphate phosphatase | D Glycero D manno heptose 1 7 bisphosphate + H2O -> D Glycero D manno heptose 1 phosphate + Phosphate | cytosol | - | gmhB [b0200] | -
D-glycero-D-manno-hepose 1-phosphate adenyltransferase | ATP + D Glycero D manno heptose 1 phosphate + H -> ADP D glycero D manno heptose + Diphosphate | cytosol | 2.7.7.70 | hldE [b3052] | -
UDPgalactopyranose mutase | UDPgalactose -> UDP D galacto 1 4 furanose | cytosol | 5.4.99.9 | glf [b2036] | -

Genes: aas, wzyE, wecA, rffM, rfaD, ddlA, ddlB, dgkA, lpxL, lpxM, lpxP, eutC, eutB, glmU, rfbA, rffH, galU, galF, fcl, glmS, murI, gmd, hldE, gmhB, glpQ, kdsB, kdsA, lpxB, pldB, waaC, waaF, waaG, waaO, waaJ, waaL, cpsB, suhB, waaA, mraY, glmM, pldA, gmhA, rffC, wecE, rfbC, rfbD, rfbB, rffG, lpxK, lpxD, murE, wecC, wecB, lpxA, murA, murG, murD, murC, murB, glf, ugd, murF, lpxC, ushA

Subsystem: Cell Envelope Biosynthesis